Hyphomicrobium-nitrativorans (paromita98/RECONSTRUCTION-OF-GENOME-SCALE-METABOLIC-MODEL): glycerol degradation I
Organism: Hyphomicrobium nitrativorans
7 reactions and 1 gene.

- Glycerol-3-phosphate + Menaquinone 7 => Glycerone-phosphate + mql7 in the cytosol. glycerol-3-phosphate dehydrogenase (menaquinone 7) (EC 1.1.5.3), encoded by NC_022997_1_2794504_2795919.
- Glycerol-3-phosphate + Ubiquinone-8 => Glycerone-phosphate + Ubiquinol-8 in the cytosol. sn-glycerol 3-phosphate:ubiquinone-8 oxidoreductase (EC 1.1.5.3), encoded by NC_022997_1_2794504_2795919.
- Glycerol-3-phosphate + Menaquinone 8 => Glycerone-phosphate + Menaquinol 8 in the cytosol. glycerol-3-phosphate dehydrogenase (menaquinone-8) (EC 1.1.5.3), encoded by NC_022997_1_2794504_2795919.
- Glycerol-3-phosphate + 2-Demethylmenaquinone 8 => Glycerone-phosphate + 2-Demethylmenaquinol 8 in the cytosol. anaerobic glycerol-3-phosphate dehydrogenase (EC 1.1.5.3), encoded by NC_022997_1_2794504_2795919.
- Glycerol-3-phosphate + methylmenaquinone 7 => Glycerone-phosphate + methymenaquinol 7 in the cytosol. glycerol-3-phosphate dehydrogenase (methylmenaquinone 7) (EC 1.1.5.3), encoded by NC_022997_1_2794504_2795919.
- Glycerol-3-phosphate + Q => Glycerone-phosphate + QH2 in the cytosol. sn-glycerol 3-phosphate:ubiquinone oxidoreductase (EC 1.1.5.3), encoded by NC_022997_1_2794504_2795919.
- Glycerol-3-phosphate + Chinone => Glycerone-phosphate + Quinol in the cytosol. sn-glycerol 3-phosphate:quinone oxidoreductase (EC 1.1.5.3), encoded by NC_022997_1_2794504_2795919.